Pathway: Bacterial secretion system - Clostridioides difficile CD196
KEGG pathway cdc03070
Organism: Clostridioides difficile CD196 (Prokaryotes > Bacteria > Clostridia > Clostridioides)
Genes are placed on KEGG's reference pathway by orthology. The organism may not use every step.
Class: Environmental Information Processing > Membrane transport

Genes
* CD196_2148: putative pilin protein [K02456]
* secE (CD196_0065): preprotein translocase SecE subunit [K03073]
* secG (CD196_2977): putative subunit of preprotein translocase [K03075]
* prlA (CD196_0099): preprotein translocase SecY subunit [K03076]
* CD196_2643: putative protein translocase subunit [K03210]
* oxaA1 (CD196_3492): putative sporulation membrane protein [K03217]
* CD196_3018: putative membrane protein [K03217]
* secA2 (CD196_2634): preprotein translocase SecA subunit [K03070; EC 7.4.2.8]
* secA1 (CD196_0155): preprotein translocase SecA subunit [K03070; EC 7.4.2.8]
* ftsY (CD196_1112): putative signal recognition particle [K03110]
* ffh (CD196_1114): signal recognition particle protein [K03106; EC 3.6.5.4]
